Glycerolipid metabolism in Secundilactobacillus collinoides
Subsystem of Lactobacillus collinoides strain 237 (Tjmoutinho/Lactobacillus), a genome-scale metabolic model of Secundilactobacillus collinoides. It holds 4 reactions and 16 genes.
The model file names no subsystems; reactions are grouped by the subsystem or pathway that their identifiers have in BiGG, VMH, KEGG or MetaCyc, so a group may be only a fragment of its pathway.

reaction | equation | compartment | EC | gene rule | PMID
glycerol:NAD+ 2-oxidoreductase | NAD + Glycerol ⇌ NADH + H+ + Glycerone | cytosol | 1.1.1.6 | (33960_._6_._peg_._1335 or 33960_._6_._peg_._717) or (33960_._6_._peg_._1335 or 33960_._6_._peg_._717) | -
ATP:glycerol 3-phosphotransferase | ATP + Glycerol ⇌ ADP + H+ + Glycerol-3-phosphate | cytosol | 2.7.1.30 | 33960_._6_._peg_._2170 or 33960_._6_._peg_._3215 | -
Glycerol:NAD+ oxidoreductase | NAD + Glycerol ⇌ NADH + H+ + D-Glyceraldehyde | cytosol | 1.1.1.-, 1.1.1.1, 1.1.1.21 | 33960_._6_._peg_._1540 or 33960_._6_._peg_._2033 or 33960_._6_._peg_._2376 or 33960_._6_._peg_._2900 or 33960_._6_._peg_._3280 or 33960_._6_._peg_._3580 or 33960_._6_._peg_._3616 or 33960_._6_._peg_._3617 or 33960_._6_._peg_._655 or 33960_._6_._peg_._675 | -
propane-1,3-diol:NAD+ 1-oxidoreductase | NAD + 1,3-Propanediol ⇌ NADH + H+ + 3-Hydroxypropanal | cytosol | 1.1.1.202 | (33960_._6_._peg_._278 or 33960_._6_._peg_._669) or (33960_._6_._peg_._278 or 33960_._6_._peg_._669) | -